Gut microbiome atlas model msp_0008: Glycerolipid metabolism
Organism: Bacteroides intestinalis (metagenomic species pangenome msp_0008)
17 reactions.
The model file names no subsystems; reactions are grouped by the subsystem or pathway that their identifiers have in BiGG, VMH, KEGG or MetaCyc, so a group may be only a fragment of its pathway.

1. ATP:glycerone phosphotransferase (rxn00744), EC 2.7.1.29
   ATP + Glycerone => ADP + Glycerone-phosphate  (cytosol)

2. Glycerol:NAD+ oxidoreductase (rxn00762), EC 1.1.1.6
   NADH + H+ + Glycerone => NAD + Glycerol  (cytosol)

3. ATP:glycerol 3-phosphotransferase (rxn00615), EC 2.7.1.30
   ATP + Glycerol => ADP + Glycerol-3-phosphate  (cytosol)

4. acyl-CoA:sn-glycerol-3-phosphate 1-O-acyltransferase (rxn05901), EC 2.3.1.15
   Glycerol-3-phosphate + Acyl-CoA => CoA + 1-Acyl-sn-glycerol 3-phosphate  (cytosol)

5. 1-acylglycerol-3-phosphate O-acyltransferase (rxn06140), EC 2.3.1.51
   1-Acyl-sn-glycerol 3-phosphate + Acyl-CoA => CoA + 1,2-diacyl-sn-glycerol 3-phosphate  (cytosol)

6. Glycerol:NAD+ oxidoreductase (rxn00763), EC 1.1.1.1, 1.1.1.2, 1.1.1.21, 1.1.1.72
   NADH + H+ + D-Glyceraldehyde => NAD + Glycerol  (cytosol)

7. Glycerol:NADP+ oxidoreductase (rxn00765), EC 1.1.1.1, 1.1.1.2, 1.1.1.21, 1.1.1.72
   NADPH + H+ + D-Glyceraldehyde => NADP + Glycerol  (cytosol)

8. D-Glyceraldehyde:NAD+ oxidoreductase (rxn01286), EC 1.2.1.3
   H2O + NAD + D-Glyceraldehyde => NADH + 2 H+ + Glycerate  (cytosol)

9. propane-1,3-diol:NAD+ 1-oxidoreductase (rxn02235), EC 1.1.1.202
   NADH + H+ + 3-Hydroxypropanal => NAD + 1,3-Propanediol  (cytosol)

10. Digalactosyl-diacylglycerol galactohydrolase (rxn11609), EC 3.2.1.22
   H2O + DGDG => Galactose + MGDG  (cytosol)

11. Glycerol-ester acylhydrolase (rxn00983), EC 3.1.1.23, 3.1.1.79
   H2O + Glyceride => Carboxylic acid + H+ + Glycerol  (cytosol)

12. ATP:1,2-diacylglycerol 3-phosphotransferase (rxn06139), EC 2.7.1.107
   ATP + 1,2-Diacyl-sn-glycerol => ADP + 1,2-diacyl-sn-glycerol 3-phosphate  (cytosol)

13. 1,2-Diacyl-sn-glycerol acylhydrolase (rxn06217), EC 3.1.1.3, 3.1.1.79
   H2O + 1,2-Diacyl-sn-glycerol => Carboxylic acid + H+ + Glyceride  (cytosol)

14. UDPglucose:1,2-diacylglycerol 3-D-glucosyltransferase (rxn06219), EC 2.4.1.157
   UDP-glucose + 1,2-Diacyl-sn-glycerol <=> UDP + Glcbeta1->3acyl2Gro  (cytosol)

15. Diglucosyl diacylglycerol synthase (rxn06671), EC 2.4.1.-
   UDP-glucose + Glcbeta1->3acyl2Gro <=> UDP + Diglucosyl-diacylglycerol  (cytosol)

16. Phosphatidylglycerol:membrane-derived-oligosaccharide-D-glucose (rxn06850), EC 2.7.8.20
   Phosphatidylglycerol + Diglucosyl-diacylglycerol <=> 1,2-Diacyl-sn-glycerol + Glycerophosphoglycoglycerolipid  (cytosol)

17. UDP-sulfoquinovose:diacylglycerol alpha-D-sulfoquinovosyltransferase (rxn07172), EC 2.4.1.-
   UDP-6-sulfoquinovose + 1,2-Diacyl-sn-glycerol <=> UDP + SQDG  (cytosol)